iCEM (opencobra/cobratoolbox), a genome-scale metabolic model of Homo sapiens: subsystems with one or two reactions

Taurine and hypotaurine metabolism
- O2 + L-cysteine -> 2 proton + 3-Sulfino-L-alanine in the cytosol. Cysteine oxidase (EC 1.13.11.20), encoded by CDO1.

CoA Catabolism
- H2O + Dephospho-CoA -> 2 proton + AMP + Pantetheine 4'-phosphate in the cytosol. Pyrophasphatase (dephospho-CoA) (EC 3.6.1.9), no gene assigned.

Tyr, Phe, Trp Biosynthesis
- O2 + 5,6,7,8-tetrahydrobiopterin + L-phenylalanine -> L-tyrosine + 4a-hydroxytetrahydrobiopterin in the cytosol. L-Phenylalanine,tetrahydrobiopterin:oxygen oxidoreductase (4-hydroxylating), encoded by PAH.

CoA Biosynthesis
- ATP(4-) + proton + Pantetheine 4'-phosphate <-> Diphosphate + Dephospho-CoA in the cytosol. PTPAT, encoded by COASY.